Streptococcus pyogenes MGAS6180 SEED model (ModelSEED/ProjectNotebooks): Sialic Acid Metabolism
Organism: Streptococcus pyogenes MGAS6180
5 reactions and 4 genes.

1. Acetyl-CoA:D-glucosamine-1-phosphate N-acetyltransferase, EC 2.3.1.157
   Acetyl-CoA + D-Glucosamine1-phosphate → CoA + H+ + N-Acetyl-D-glucosamine1-phosphate  (cytosol)
   Genes: peg.589

2. UTP:N-acetyl-alpha-D-glucosamine-1-phosphate uridylyltransferase, EC 2.7.7.23
   UTP + N-Acetyl-D-glucosamine1-phosphate ⇌ PPi + UDP-N-acetylglucosamine  (cytosol)
   Genes: peg.589

3. N-Acetyl-D-glucosamine 6-phosphate 2-epimerase, EC 5.1.3.9
   N-Acetyl-D-glucosamine 6-phosphate ⇌ N-Acetylmannosamine 6-phosphate  (cytosol)
   Genes: peg.299

4. N-Acetylneuraminate pyruvate-lyase, EC 4.1.3.3
   Neu5Ac ⇌ Pyruvate + N-Acetyl-D-mannosamine  (cytosol)
   Genes: peg.304

5. D-Glucosamine 1-phosphate 1,6-phosphomutase, EC 5.4.2.10
   D-Glucosamine1-phosphate ⇌ D-Glucosamine phosphate  (cytosol)
   Genes: peg.1126